# RNA degradation - Salmonella enterica subsp. enterica serovar Typhi Ty21a
KEGG pathway sent03018
Organism: Salmonella enterica subsp. enterica serovar Typhi Ty21a (Prokaryotes > Bacteria > Enterobacteria > Salmonella)
The steps and any description are KEGG's general ones. This genome's genes are matched to them by orthology.
Class: Genetic Information Processing > Folding, sorting and degradation

Genes:
- TY21A_14725: dinucleoside polyphosphate hydrolase [K08311; EC 3.6.1.-]
- rne (TY21A_08815): ribonuclease E [K08300; EC 3.1.26.12]
- TY21A_17115: ATP-dependent RNA helicase RhlB [K03732; EC 5.6.2.7]
- eno (TY21A_14425): phosphopyruvate hydratase [K01689; EC 4.2.1.11]
- TY21A_16225: polynucleotide phosphorylase/polyadenylase [K00962; EC 2.7.7.8]
- TY21A_10510: ATP-dependent RNA helicase RhlE [K11927; EC 5.6.2.7]
- TY21A_22485: exoribonuclease R [K12573; EC 3.1.13.1]
- TY21A_16215: ATP-dependent RNA helicase DeaD [K05592; EC 5.6.2.7]
- TY21A_16925: ATP-dependent DNA helicase RecQ [K03654; EC 5.6.2.4]
- rho (TY21A_17105): transcription termination factor Rho [K03628]
- TY21A_17970: 6-phosphofructokinase [K00850; EC 2.7.1.11]
- dnaK (TY21A_00060): molecular chaperone DnaK [K04043]
- groEL (TY21A_22305): chaperonin GroEL [K04077; EC 5.6.1.7]
- hfq (TY21A_22450): RNA-binding protein Hfq [K03666]
- TY21A_01830: polyphosphate kinase [K00937; EC 2.7.4.1]
- pcnB (TY21A_00985): poly(A) polymerase I [K00970; EC 2.7.7.19]
